# Biosynthesis of unsaturated fatty acids - Mucilaginibacter sp. PAMC 26640
KEGG pathway mup01040
Organism: Mucilaginibacter sp. PAMC 26640 (Prokaryotes > Bacteria > Bacteroidota > Mucilaginibacter)
Projected from a reference pathway through KEGG orthologs, so not all of it need apply to this organism.
Class: Metabolism > Lipid metabolism

Reactions
* Palmitoyl-CoA => Hexadecanoic acid. Palmitoyl-CoA + H2O <=> CoA + Hexadecanoic acid (R01274, EC 3.1.2.2, 3.1.2.-). Catalysed by acyl-CoA thioesterase I: A0256_11130, A0256_16125.
* Octadecanoyl-[acyl-carrier protein] => Oleoyl-[acyl-carrier protein]. Octadecanoyl-[acyl-carrier protein] + 2 Reduced ferredoxin + Oxygen + 2 H+ <=> Oleoyl-[acyl-carrier protein] + 2 Oxidized ferredoxin + 2 H2O (R03370, EC 1.14.19.2). Catalysed by acyl-[acyl-carrier protein] desaturase: A0256_03930.
* Stearoyl-CoA => Oleoyl-CoA. Stearoyl-CoA + 2 Ferrocytochrome b5 + Oxygen + 2 H+ <=> Oleoyl-CoA + 2 Ferricytochrome b5 + 2 H2O (R02222, EC 1.14.19.1). Catalysed by stearoyl-CoA desaturase (Delta-9 desaturase): A0256_02920.
* Palmitoyl-CoA => Palmitoleoyl-CoA. Palmitoyl-CoA + 2 Ferrocytochrome b5 + Oxygen + 2 H+ <=> Palmitoleoyl-CoA + 2 Ferricytochrome b5 + 2 H2O (R12173, EC 1.14.19.1). Catalysed by stearoyl-CoA desaturase (Delta-9 desaturase): A0256_02920.
